One subsystem of H. lacustris strain nies (asaldivar93/haematococcus_lacustris), a genome-scale metabolic model of an organism or community that the file does not name: 56 reactions and 35 genes.
The model file names no subsystems; reactions are grouped by the subsystem or pathway that their identifiers have in BiGG, VMH, KEGG or MetaCyc, so a group may be only a fragment of its pathway.

reaction | equation | compartment | EC | gene rule | PMID
glycolate transport, chloroplast | Glycolate [cytoplasm] <=> Glycolate [chloroplast] | several | - | KAJ9527000.1 | -
ferrous iron transport, chloroplast | Fe2+ [cytoplasm] => Fe2+ [chloroplast] | several | - | KAJ9523240.1 | -
Dihydroxyacetone phosphate transport via triose-phosphate translocator (from chloroplast) | Dihydroxyacetone phosphate [cytoplasm] + Phosphate [chloroplast] <=> Dihydroxyacetone phosphate [chloroplast] + Phosphate [cytoplasm] | several | - | KAJ9513897.1 | -
IMP transport, chloroplast | IMP [cytoplasm] <=> IMP [chloroplast] | several | - | KAJ9505936.1 | -
Na+-translocating F-type ATPase, chloroplast | ATP [chloroplast] + H2O [chloroplast] + Sodium [chloroplast] => ADP [chloroplast] + H+ [chloroplast] + Sodium [cytoplasm] + Phosphate [chloroplast] | several | 3.6.3.15, 3.6.3.7 | KAJ9515434.1 | -
CO2 chloroplast transport | CO2 [cytoplasm] => CO2 [chloroplast] | several | - | KAJ9513897.1 | -
efflux pump for O-acetylserine, chloroplast | O-Acetyl-L-serine [chloroplast] => O-Acetyl-L-serine [cytoplasm] | several | - | KAJ9533155.1 | -
Fatty acid transport (16:0) | Hexadecanoate (n-C16:0) [chloroplast] <=> Hexadecanoate (n-C16:0) [cytoplasm] | several | - | KAJ9513897.1 | -
NADPH transport | Nicotinamide adenine dinucleotide phosphate - reduced [chloroplast] => Nicotinamide adenine dinucleotide phosphate - reduced [cytoplasm] | several | - | KAJ9505885.1 | -
Gamma-aminobutyric acid permease, chloroplast | 4-Aminobutanoate [cytoplasm] + H+ [cytoplasm] => 4-Aminobutanoate [chloroplast] + H+ [chloroplast] | several | - | KAJ9531534.1 | -
4-aminobutanoate transport via diffusion, chloroplast | 4-Aminobutanoate [cytoplasm] <=> 4-Aminobutanoate [chloroplast] | several | - | KAJ9529889.1 | -
ethanol transport to chloroplast (diffusion) | Ethanol [cytoplasm] <=> Ethanol [chloroplast] | several | - | KAJ9513897.1 | -
6-phospho-D-glucono-1,5-lactone transport via diffusion, chloroplast | 6-phospho-D-glucono-1,5-lactone [cytoplasm] <=> 6-phospho-D-glucono-1,5-lactone [chloroplast] | several | - | KAJ9525732.1 | -
Pi:Na+ symporter, chloroplast | Sodium [chloroplast] + Phosphate [chloroplast] => Sodium [cytoplasm] + Phosphate [cytoplasm] | several | - | KAJ9509779.1 | -
CTP transport via diffusion, chloroplast | CTP [cytoplasm] <=> CTP [chloroplast] | several | - | KAJ9513897.1 | -
Phosphoenolpyruvate:Pi antiporter, chloroplast | Phosphoenolpyruvate [cytoplasm] + Phosphate [chloroplast] => Phosphoenolpyruvate [chloroplast] + Phosphate [cytoplasm] | several | - | KAJ9512484.1 | -
Amino acid transporter (asp-L), chloroplast | L-Aspartate [cytoplasm] + H+ [cytoplasm] <=> L-Aspartate [chloroplast] + H+ [chloroplast] | several | - | KAJ9533798.1 | -
nitrite transport, chloroplast | Nitrite [cytoplasm] <=> Nitrite [chloroplast] | several | - | KAJ9513154.1 | -
formate transport out via proton symport, chloroplast | Formate [chloroplast] + H+ [chloroplast] => Formate [cytoplasm] + H+ [cytoplasm] | several | - | KAJ9505651.1 | -
CMP transport via diffusion, chloroplast | CMP [cytoplasm] <=> CMP [chloroplast] | several | - | KAJ9513897.1 | -
riboflavin transport, chloroplast | Riboflavin [cytoplasm] <=> Riboflavin [chloroplast] | several | - | KAJ9509779.1 | -
isopentenyl-diphosphate transport | Isopentenyl diphosphate [chloroplast] <=> Isopentenyl diphosphate [cytoplasm] | several | - | KAJ9505593.1 | -
Glucose 1-phosphate:pi antiporter, chloroplast | D-Glucose 1-phosphate [cytoplasm] + Phosphate [chloroplast] <=> D-Glucose 1-phosphate [chloroplast] + Phosphate [cytoplasm] | several | - | KAJ9512484.1 | -
Fructose-6-phosphate transport via hexose-phosphate translocator, chloroplast | beta-D-Fructose 6-phosphate [chloroplast] + Phosphate [cytoplasm] => beta-D-Fructose 6-phosphate [cytoplasm] + Phosphate [chloroplast] | several | - | KAJ9513897.1 | -
phenylalanine transport, chloroplast | L-Phenylalanine [cytoplasm] <=> L-Phenylalanine [chloroplast] | several | - | KAJ9534790.1 | -
putrecine:proton antiporter (reversible), chloroplast | H+ [chloroplast] + Putrescine [cytoplasm] <=> H+ [cytoplasm] + Putrescine [chloroplast] | several | - | KAJ9520251.1 | -
Acetyl-CoA:CoA antiporter, chloroplast | Acetyl-CoA [cytoplasm] + Coenzyme A [chloroplast] <=> Acetyl-CoA [chloroplast] + Coenzyme A [cytoplasm] | several | - | KAJ9530273.1 | -
Na+/H+ antiporter, chloroplast | H+ [chloroplast] + Sodium [cytoplasm] <=> H+ [cytoplasm] + Sodium [chloroplast] | several | - | KAJ9534163.1 | -
PAPS:PAP antiporter, chloroplast | Adenosine 3',5'-bisphosphate [cytoplasm] + 3'-Phosphoadenylyl sulfate [chloroplast] <=> Adenosine 3',5'-bisphosphate [chloroplast] + 3'-Phosphoadenylyl sulfate [cytoplasm] | several | - | KAJ9527697.1 | -
mannose transport, chloroplast | D-Mannose [cytoplasm] <=> D-Mannose [chloroplast] | several | - | KAJ9525732.1 | -
homogentisate transport | Homogentisate [cytoplasm] <=> Homogentisate [chloroplast] | several | - | KAJ9525732.1 | -
beta-glucose 6-phosphate:pi antiporter, chloroplast | beta-D-glucose 6-phosphate [cytoplasm] + Phosphate [chloroplast] <=> beta-D-glucose 6-phosphate [chloroplast] + Phosphate [cytoplasm] | several | - | KAJ9512484.1 | -
succinate-fumarate antiport, chloroplast | Fumarate [chloroplast] + Succinate [cytoplasm] <=> Fumarate [cytoplasm] + Succinate [chloroplast] | several | - | KAJ9532954.1 | -
Galactose:H+ symporter, chloroplast | D-Galactose [cytoplasm] + H+ [cytoplasm] <=> D-Galactose [chloroplast] + H+ [chloroplast] | several | - | KAJ9525732.1 | -
hco3 transport, chloroplast | H+ [cytoplasm] + Bicarbonate [cytoplasm] => H+ [chloroplast] + Bicarbonate [chloroplast] | several | - | KAJ9521803.1 or KAJ9519216.1 | -
NADP transport  by facilitated diffusion, chloroplast | Nicotinamide adenine dinucleotide phosphate [cytoplasm] <=> Nicotinamide adenine dinucleotide phosphate [chloroplast] | several | - | KAJ9505885.1 | -
cysteine transport, chloroplast | L-Cysteine [cytoplasm] <=> L-Cysteine [chloroplast] | several | - | KAJ9513897.1 | -
Voltage-sensitive Na+ channel, chloroplast | Sodium [cytoplasm] <=> Sodium [chloroplast] | several | - | KAJ9505480.1 | -
3-Phospho-D-glycerate transport via triose phosphate translocator (from chloroplast) | 3-Phospho-D-glycerate [cytoplasm] + Phosphate [chloroplast] <=> 3-Phospho-D-glycerate [chloroplast] + Phosphate [cytoplasm] | several | - | KAJ9512484.1 | -
CoA transporter, chloroplast | Coenzyme A [cytoplasm] <=> Coenzyme A [chloroplast] | several | - | KAJ9513897.1 | -
2-oxoglutarate transport to chloroplast by sodium-ion symport | 2-Oxoglutarate [cytoplasm] + Sodium [cytoplasm] <=> 2-Oxoglutarate [chloroplast] + Sodium [chloroplast] | several | - | KAJ9525003.1 or KAJ9525178.1 or KAJ9525924.1 or KAJ9527521.1 | -
AKG/malate antiport | 2-Oxoglutarate [cytoplasm] + L-Malate [chloroplast] <=> 2-Oxoglutarate [chloroplast] + L-Malate [cytoplasm] | several | - | KAJ9525003.1 | -
L-malate transport to chloroplast by sodium-ion symport | L-Malate [cytoplasm] + Sodium [cytoplasm] <=> L-Malate [chloroplast] + Sodium [chloroplast] | several | - | KAJ9532954.1 | -
malate/oxaloacetate shuttle, chloroplast | L-Malate [chloroplast] + Oxaloacetate [cytoplasm] => L-Malate [cytoplasm] + Oxaloacetate [chloroplast] | several | - | KAJ9532954.1 | -
homocysteine transport, chloropalst | L-Homocysteine [cytoplasm] <=> L-Homocysteine [chloroplast] | several | - | KAJ9534525.1 | -
Thiosulfate porter, chloroplast | ATP [cytoplasm] + H2O [cytoplasm] + Thiosulfate [cytoplasm] => ADP [cytoplasm] + H+ [cytoplasm] + Phosphate [cytoplasm] + Thiosulfate [chloroplast] | several | 3.6.3.25 | KAJ9527275.1 | -
dimethylallyl-diphosphate transport | Dimethylallyl diphosphate [chloroplast] <=> Dimethylallyl diphosphate [cytoplasm] | several | - | KAJ9513897.1 | -
Glyceraldehyde 3-phosphate transport via triose-phosphate translocator (from chloroplast) | D-glyceraldehyde 3-phosphate [cytoplasm] + Phosphate [chloroplast] <=> D-glyceraldehyde 3-phosphate [chloroplast] + Phosphate [cytoplasm] | several | - | KAJ9512484.1 | -
ammonia transport, chloroplast | H+ [cytoplasm] + Ammonium [cytoplasm] <=> H+ [chloroplast] + Ammonium [chloroplast] | several | - | KAJ9527697.1 | -
beta-fructose 6-phosphate transport, chloroplast | beta-D-Fructose 6-phosphate [chloroplast] => beta-D-Fructose 6-phosphate [cytoplasm] | several | - | KAJ9513897.1 | -
Glycerol:H+ symporter, chloroplast | Glycerol [cytoplasm] + H+ [cytoplasm] <=> Glycerol [chloroplast] + H+ [chloroplast] | several | - | KAJ9525732.1 | -
ADP/ATP transporter, chloroplast | ADP [cytoplasm] + ATP [chloroplast] + 3 H+ [cytoplasm] => ADP [chloroplast] + ATP [cytoplasm] + 3 H+ [chloroplast] | several | - | KAJ9513897.1 | -
alpha-glucose 6-phosphate:pi antiporter, chloroplast | alpha-D-glucose 6 phosphate [cytoplasm] + Phosphate [chloroplast] <=> alpha-D-glucose 6 phosphate [chloroplast] + Phosphate [cytoplasm] | several | - | KAJ9512484.1 | -
glycerate transport, chloroplast | D-Glycerate 2-phosphate [cytoplasm] <=> D-Glycerate 2-phosphate [chloroplast] | several | - | KAJ9527593.1 | -
pyruvate transport by free diffusion, chloroplast | Pyruvate [cytoplasm] <=> Pyruvate [chloroplast] | several | - | KAJ9528204.1 or KAJ9528610.1 | -
5,10-Methenyltetrahydrofolate uptake carrier, chloroplast | H+ [cytoplasm] + 5,10-Methenyltetrahydrofolate [cytoplasm] <=> H+ [chloroplast] + 5,10-Methenyltetrahydrofolate [chloroplast] | several | - | KAJ9521344.1 | -

Subsystem: Transport, chloroplast